Escherichia coli UTI89 UPEC (Bhagyasri20/ScRNA_seq): Glutathione metabolism
Organism: Escherichia coli UTI89
5 reactions and 4 genes.
The model file names no subsystems; reactions are grouped by the subsystem or pathway that their identifiers have in BiGG, VMH, KEGG or MetaCyc, so a group may be only a fragment of its pathway.

reaction | equation | compartment | EC | gene rule | PMID
5GLUP5T1: (5-Glutamyl)-peptide:amino-acid 5-glutamyltransferase | L-glutamate + L-3-Cyanoalanine <-> H2O + Gamma-Glutamyl-beta-cyanoalanine | cytosol | - | 364106.8.peg.2277 or 364106.8.peg.3873 | -
5GLUP5T2: (5-Glutamyl)-peptide:amino-acid 5-glutamyltransferase | L-glutamate + H+ + L-3-Cyanoalanine -> CO2 + H2O + Gamma-Glutamyl-3-aminopropiononitrile | cytosol | - | 364106.8.peg.2277 or 364106.8.peg.3873 | -
GGTA: Gamma-glutamyltransferase | L-cysteinylglycine + L-glutamate + H+ -> Reduced glutathione + H2O | cytosol | - | 364106.8.peg.2277 or 364106.8.peg.3873 | -
GTHP: Glutathione Peroxidase | 2 Reduced glutathione + Hydrogen peroxide -> Oxidized glutathione + 2 H2O | cytosol | - | 364106.8.peg.1946 | -
GTHRD: Glutathione disulfide reductase | 2 Reduced glutathione + NADP+ <-> Oxidized glutathione + H+ + NADPH | cytosol | - | 364106.8.peg.3934 | -

Genes: 364106.8.peg.1946, 364106.8.peg.2277, 364106.8.peg.3873, 364106.8.peg.3934